De Novo Triacylglycerol Biosynthesis TG(18:1(9Z)/18:2(9Z,12Z)/22:6(4Z,7Z,10Z,13Z,16Z,19Z)) (SMP0022379, PW023254)

Organism: Homo sapiens
Category: Metabolic

Summary
A triglyceride (TG, triacylglycerol, TAG, or triacylglyceride) is an ester derived from glycerol and three fatty acids. Triglycerides are the main constituents of body fat in humans and other animals, as well as vegetable fat. They are also present in the blood to enable the bidirectional transference of adipose fat and blood glucose from the liver, and are a major component of human skin oils. (Wikipedia) De novo biosynthesis of triglycerides is also known as the phosphatidic acid pathway, and it is mainly associated with the liver and adipose tissue. All membrane-localized enzymes are coloured dark green in the image. First, dihydroxyacetone phosphate (or glycerone phosphate) from glycolysis is used by the cytosolic enzyme glycerol-3-phosphate dehydrogenase [NAD(+)] to synthesize sn-glycerol 3-phosphate. Second, the mitochondrial outer membrane enzyme glycerol-3-phosphate acyltransferase esterifies an acyl-group to the sn-1 position of sn-glycerol 3-phosphate to form 1-acyl-sn-glycerol 3-phosphate (lysophosphatidic acid or LPA). The next three steps are localized to the endoplasmic reticulum membrane. The enzyme 1-acyl-sn-glycerol-3-phosphate acyltransferase converts LPA into phosphatidic acid (1,2-diacyl-sn-glycerol 3-phosphate) by esterifying an acyl-group to the sn-2 position of the glycerol backbone. Next, magnesium-dependent phosphatidate phosphatase catalyzes the conversion of phosphatidic acid into diacylglycerol. Last, the enzyme diacylglycerol O-acyltransferase synthesizes triacylglycerol from diacylglycerol and a fatty acyl-CoA.

Proteins
1-acyl-sn-glycerol-3-phosphate acyltransferase alpha (AGPAT1, Q99943); Diacylglycerol O-acyltransferase 1 (DGAT1, O75907); Glycerol-3-phosphate acyltransferase 1, mitochondrial (GPAM, Q9HCL2); Glycerol-3-phosphate dehydrogenase [NAD(+)], cytoplasmic (GPD1, P21695); Phosphatidate phosphatase LPIN1 (LPIN1, Q14693)

Metabolites
Coenzyme A; DG(18:1(9Z)/18:2(9Z,12Z)/0:0); Dihydroxyacetone phosphate; Docosahexaenoyl-CoA; Glycerol 3-phosphate; Hydrogen Ion; LPA(18:1(9Z)/0:0); Linoleoyl-CoA; NAD; NADH; Oleoyl-CoA; PA(18:1(9Z)/18:2(9Z,12Z)); Phosphate; TG(18:1(9Z)/18:2(9Z,12Z)/22:6(4Z,7Z,10Z,13Z,16Z,19Z)); Water

Reactions
1. NADH + Dihydroxyacetone phosphate + Hydrogen Ion => NAD + Glycerol 3-phosphate; catalyst: Glycerol-3-phosphate dehydrogenase [NAD(+)], cytoplasmic (GPD1)
2. Oleoyl-CoA + Glycerol 3-phosphate => Coenzyme A + LPA(18:1(9Z)/0:0); catalyst: Glycerol-3-phosphate acyltransferase 1, mitochondrial (GPAM)
3. Linoleoyl-CoA + LPA(18:1(9Z)/0:0) => Coenzyme A + PA(18:1(9Z)/18:2(9Z,12Z)); catalyst: 1-acyl-sn-glycerol-3-phosphate acyltransferase alpha (AGPAT1)
4. Water + PA(18:1(9Z)/18:2(9Z,12Z)) => DG(18:1(9Z)/18:2(9Z,12Z)/0:0) + Phosphate; catalyst: Phosphatidate phosphatase LPIN1 (LPIN1)
5. Docosahexaenoyl-CoA + DG(18:1(9Z)/18:2(9Z,12Z)/0:0) => Coenzyme A + TG(18:1(9Z)/18:2(9Z,12Z)/22:6(4Z,7Z,10Z,13Z,16Z,19Z)); catalyst: Diacylglycerol O-acyltransferase 1 (DGAT1)

Linked pathways
Glycolysis via Dihydroxyacetone phosphate

References
PMID 18238778, PMID 21873652, PMID 16214399, PMID 8944226, PMID 24549054, PMID 7772607, PMID 14702039, PMID 17974005